The Consensus Genome-Scale Metabolic Model of Yeast (hongzhonglu/digital_cell_course): Sulfur metabolism
Organism: Saccharomyces cerevisiae S288C
12 reactions and 11 genes.

- hydrogen cyanide + thiosulfate <-> 2 H+ + sulphite + thiocyanate in the mitochondrion. thiosulfate:cyanide sulfurtranserase (EC 2.8.1.1, 2.8.1.-), encoded by TUM1 [YOR251C] or RDL1 [YOR285W] or RDL2 [YOR286W]. added after new annotation (PR #142) | MetaNetX ID curated (PR #220) | model.S(606,3687) curated (PR #222)
- H2O + NAD + hypotaurine -> H+ + NADH + taurine in the cytoplasm. hypotaurine:NAD+ oxidoreductase (EC 1.8.1.3), no gene assigned. added after the Biolog update (PR #149); rhea:17385;cysteamine S-phosphate_P Source
- FMNH2 + oxygen + 2-hydroxyethane-1-sulfonate -> FMN + glycolaldehyde + 2 H+ + H2O + sulphite in the cytoplasm. FMNH2-dependent alkanesulfonate monooxygenase (EC 1.14.14.5), no gene assigned. added after the Biolog update (PR #149); rhea:29715;2-hydroxyethane-1-sulfonate_S Source | model.S(601,3793) curated (PR #222)
- 4 H+ + 3 NADPH + sulphite -> 3 H2O + hydrogen sulfide + 3 NADP(+) in the cytoplasm. sulfite reductase (NADPH2) (EC 1.8.1.2), encoded by MET10 [YFR030W] and MET5 [YJR137C]. model.S(601,786) curated (PR #222)
- hydrogen sulfide + 2 oxygen -> H+ + sulphate in the cytoplasm. Hydrogen sulfide oxidation, no gene assigned. added after the Biolog update (PR #149); general sulfur metabolism_S Source
- ADP + H+ + sulphate -> 5'-adenylyl sulfate + phosphate in the cytoplasm. sulfate adenylyltransferase (ADP) (EC 2.7.7.5, 2.7.7.53), encoded by APA1 [YCL050C]. PMID 2556364.
- 5'-adenylyl sulfate + ATP -> 3'-phospho-5'-adenylyl sulfate + ADP + H+ in the cytoplasm. adenylyl-sulfate kinase (EC 2.7.1.25), encoded by MET14 [YKL001C]. PMID 1654509.
- 3'-phospho-5'-adenylyl sulfate + TRX1 -> adenosine 3',5'-bismonophosphate + H+ + sulphite + TRX1 disulphide in the cytoplasm. phosphoadenylyl-sulfate reductase (thioredoxin) (EC 1.8.4.8), encoded by (TRX2 [YGR209C] and MET16 [YPR167C]) or (TRX1 [YLR043C] and MET16 [YPR167C]). PMID 2203779. model.S(601,680) curated (PR #222)
- adenosine 3',5'-bismonophosphate + H2O -> AMP + phosphate in the cytoplasm. 3',5'-bisphosphate nucleotidase (EC 3.1.3.7), encoded by MET22 [YOL064C]. PMID 7809627.
- TRX1 + 3-mercaptopyruvate <-> hydrogen sulfide + pyruvate + TRX1 disulphide in the cytoplasm. 3-mercaptopyruvate sulfurtransferase (EC 2.8.1.2), encoded by TUM1 [YOR251C]. Sulfur volatiles curation (PR #296)
- H2O + trithionate <-> sulphate + thiosulfate in the cytoplasm. trithionate thiosulfohydrolase (EC 3.12.1.1), no gene assigned. Sulfur volatiles curation (PR #296)
- 2-oxoglutarate + L-cysteine <-> L-glutamate + 3-mercaptopyruvate in the cytoplasm. L-cysteine:2-oxoglutarate aminotransferase (EC 2.6.1.1), no gene assigned. Sulfur volatiles curation (PR #296)